Cyanoamino acid metabolism in an organism or community that the file does not name
Subsystem of Model Exported from COBRA Toolbox (emilpaulitz/PCM), a genome-scale metabolic model of an organism or community that the file does not name. It holds 4 reactions.

1. L-asparagine amidohydrolase, EC 3.5.1.1, 3.5.1.38, 3.5.5.4
   H2O, water + L-Asparagine + 0.448082 prot_standard → Aspartate + Ammonia  (chloroplast)
   Note: Evidence and GPR from Uniprot or BRENDA

2. L-asparagine hydro-lyase (3-cyanoalanine-forming), EC 3.5.5.4, 4.2.1.65
   H2O, water + 3-Cyano-L-alanine + 0.448082 prot_standard → L-Asparagine  (chloroplast)
   Note: Evidence and GPR from Uniprot or BRENDA

3. L-cysteine hydrogen-sulfide-lyase (adding HCN), EC 4.4.1.9
   Cysteine + Hydrogen cyanide + 0.448082 prot_standard → H+, proton + 3-Cyano-L-alanine + Hydrosulfide  (chloroplast)
   Note: Evidence and GPR from Uniprot or BRENDA

4. L-cysteine hydrogen-sulfide-lyase (adding HCN) (reversible), EC 4.4.1.9
   H+, proton + 3-Cyano-L-alanine + Hydrosulfide + 0.448082 prot_standard → Cysteine + Hydrogen cyanide  (chloroplast)
   Note: Evidence and GPR from Uniprot or BRENDA